Vitamin D metabolism in Homo sapiens
Subsystem of Generic genome-scale metabolic model of Homo sapiens (QuantitativeBiology/ai-hackathon-humangem), a genome-scale metabolic model of Homo sapiens. It holds 26 reactions and 8 genes.

reaction | equation | compartment | EC | gene rule | PMID
MAR02117: calciol,NADPH-hemoprotein reductase:oxygen oxidoreductase (25-hydroxylating) | H+ + NADPH + O2 + vitamin D3 -> calcidiol + H2O + NADP+ | mitochondria | 1.14.13.- | CYP2E1 or CYP27A1 | 7937829
MAR02130: cytochrome P450 (23s,25-dihydroxyvitamin D3) | calcidiol + H+ + NADPH + O2 -> 23s,25-dihydroxyvitamin D3 + H2O + NADP+ | mitochondria | 1.14.15.16 | CYP24A1 | 11012668, 8679605, 24893882
MAR02132: cytochrome P450 (23s,25-dihydroxyvitamin D3) | 23s,25-dihydroxyvitamin D3 + H+ + NADPH + O2 -> 23S,25,26-trihydroxyvitamin D3 + H2O + NADP+ | mitochondria | 1.14.15.16 | CYP24A1 | 11012668, 8679605, 24893882
MAR02134: cytochrome P450 (23S,25,26-trihydroxyvitamin D3) | 23S,25,26-trihydroxyvitamin D3 + H+ + NADPH + O2 -> 25-hydroxyvitamin D3-26,23-lactol + 2 H2O + NADP+ | mitochondria | 1.14.15.16 | CYP24A1 | 11012668, 8679605, 24893882
MAR02136: cytochrome P450 (25-hydroxyvitamin D3-26,23-lactol) | 25-hydroxyvitamin D3-26,23-lactol + H+ + NADPH + O2 -> 25-hydroxyvitamin D3-26,23-lactone + 2 H2O + NADP+ | mitochondria | 1.14.15.16 | CYP24A1 | 11012668, 8679605, 24893882
MAR02138: cytochrome P450 (calcidiol) | calcidiol + H+ + NADPH + O2 -> (24R)-24,25-dihydroxycalciol + H2O + NADP+ | mitochondria | 1.14.15.16 | CYP24A1 | 12466393, 12485911
MAR02140: cytochrome P450 ((24R)-24,25-dihydroxycalciol) | (24R)-24,25-dihydroxycalciol + H+ + NADH + O2 -> calcitetrol + H2O + NAD+ | mitochondria | 1.14.15.16 | CYP24A1 | -
MAR02143: cytochrome P450 (calcitetrol) | calcitetrol + H+ + NADPH + O2 -> 24-oxo-1alpha,25-dihydroxyvitamin D3 + 2 H2O + NADP+ | mitochondria | 1.14.15.16 | CYP24A1 | 11012668, 8679605, 24893882
MAR02145: cytochrome P450 (24-oxo-1alpha,25-dihydroxyvitamin D3) | 24-oxo-1alpha,25-dihydroxyvitamin D3 + H+ + NADPH + O2 -> 24-oxo-1alpha,23,25-trihydroxyvitamin D3 + H2O + NADP+ | mitochondria | 1.14.15.16 | CYP24A1 | 11012668, 8679605, 24893882
MAR02767: cytochrome P450 ((24R)-24,25-dihydroxycalciol) | (24R)-24,25-dihydroxycalciol + H+ + NADH + O2 -> 23S,25,26-trihydroxyvitamin D3 + H2O + NAD+ | mitochondria | 3.4.24.16 | CYP24A1 | 11012668
MAR08006: (24R)-24,25-dihydroxycalciol hydroxylation | (24R)-24,25-dihydroxycalciol + H+ + NADPH + O2 -> calcitetrol + H2O + NADP+ | mitochondria | - | - | -
MAR08008: calcidiol,adrenodoxin:oxygen oxidoreductase (1-hydroxylating) | calcidiol + H+ + NADPH + O2 -> calcitriol + H2O + NADP+ | mitochondria | 1.14.15.18 | LRP2 and CUBN and CYP27B1 and GC | -
MAR03435: acetyl-CoA C-acyltransferase (24,25,26,27-Tetranor-23-Oxo-Hydroxyvitamin D3) | NADPH + O2 + 24,25,26,27-Tetranor-23-Oxo-Hydroxyvitamin D3 -> calcitroic acid + H2O + NADP+ | cytosol | 2.3.1.16 | - | 11012668
MAR03436: cytochrome P450 (24,25,26,27-Tetranor-23-Oxo-Hydroxyvitamin D3) | NADPH + O2 + 24,25,26,27-Tetranor-23-Oxo-Hydroxyvitamin D3 -> calcitroic acid + H2O + NADP+ | mitochondria | 1.14.15.16 | CYP24A1 | 11012668
MAR07996: cytochrome P450 (vitamin D2) | H+ + NADPH + O2 + vitamin D2 -> 25-hydroxyvitamin D2 + H2O + NADP+ | mitochondria | 1.14.15.15 | CYP27A1 | -
MAR07999: cytochrome P450 (25-hydroxyvitamin D2) | 25-hydroxyvitamin D2 + H+ + NADPH + O2 -> 24R,25-dihyoxyvitamin D2 + H2O + NADP+ | mitochondria | 1.14.15.16 | CYP24A1 | -
MAR08003: 24R,25-dihyoxyvitamin D2 hydroxylation | 24R,25-dihyoxyvitamin D2 + H+ + NADPH + O2 -> 1-alpha,24R,25-trihydroxyvitamin D2 + H2O + NADP+ | mitochondria | - | - | -
MAR08004: 25-hydroxyvitamin D2 hydroxylation | 25-hydroxyvitamin D2 + H+ + NADPH + O2 -> 1-alpha,25-dihydroxyvitamin D2 + H2O + NADP+ | mitochondria | 1.14.15.18 | LRP2 and CUBN and CYP27B1 and GC | -
MAR08005: 1-alpha,25-dihydroxyvitamin D2 hydroxylation | 1-alpha,25-dihydroxyvitamin D2 + H+ + NADPH + O2 -> 1-alpha,24R,25-trihydroxyvitamin D2 + H2O + NADP+ | mitochondria | - | - | -
MAR08012: lumisterol 3 to previtamin D3 conversion | lumisterol 3 <-> previtamin D3 | cytosol | - | - | -
MAR08011: previtamin D3 to provitamin D3 conversion | previtamin D3 <-> provitamin D3 | cytosol | - | - | -
MAR02114: provitamin D3 to vitamin D3 conversion | provitamin D3 -> vitamin D3 | cytosol | - | - | -
MAR02115: calciol,NADPH-hemoprotein reductase:oxygen oxidoreductase (25-hydroxylating) | H+ + NADPH + O2 + vitamin D3 -> calcidiol + H2O + NADP+ | cytosol | 1.14.14.24 | CYP2R1 | 15465040, 7937829
MAR02118: calcidiol,adrenodoxin:oxygen oxidoreductase (1-hydroxylating) | calcidiol + H+ + NADPH + O2 -> calcitriol + H2O + NADP+ | cytosol | 1.14.15.18 | LRP2 and CUBN and CYP27B1 and GC | 11856765, 12855575
MAR08014: previtamin D3 to vitamin D3 conversion | previtamin D3 <-> vitamin D3 | cytosol | - | - | -
MAR08013: previtamin D3 to tachysterol 3 conversion | previtamin D3 <-> tachysterol 3 | cytosol | - | - | -